Transport, extracellular in Enterococcus raffinosus NBRC 100492
Subsystem of AGORA2 Enterococcus raffinosus NBRC 100492, a genome-scale metabolic model of Enterococcus raffinosus NBRC 100492, version 2.01. It holds 134 reactions and 257 genes.

reaction | equation | compartment | EC | gene rule | PMID
4HPRO_LTt: trans-4-hydroxy-L-proline transport | trans-4-hydroxy-L-proline [extracellular space] + H+ [extracellular space] <=> trans-4-hydroxy-L-proline [cytosol] + H+ [cytosol] | several | - | - | -
ACALDt: Acetaldehyde Reversible Transport | Acetaldehyde [extracellular space] <=> Acetaldehyde [cytosol] | several | - | - | -
ACGApts: N-Acetyl-D-glucosamine transport via PEP:Pyr PTS | N-acetyl-D-glucosamine [extracellular space] + Phosphoenolpyruvate [cytosol] => N-acetyl-D-glucosamine 6-phosphate(2-) [cytosol] + Pyruvate [cytosol] | several | 2.7.1.69 | ER1_RS18990 and unknown gene and (ER1_RS07980 or ER1_RS13395) and (ER1_RS07980 or ER1_RS13395) | -
ACtr: acetate transporter | Acetate [extracellular space] <=> Acetate [cytosol] | several | - | - | -
ADNCNT3tc: Adenosine Transport Cnt3 | Adenosine [extracellular space] + H+ [extracellular space] <=> Adenosine [cytosol] + H+ [cytosol] | several | - | ER1_RS14100 | -
ALAASPabc: L-alanyl-L-aspartate transport via ABC system | L-alanyl-L-aspartate [extracellular space] + ATP [cytosol] + H2O [cytosol] => ADP [cytosol] + L-alanyl-L-aspartate [cytosol] + H+ [cytosol] + phosphate [cytosol] | several | - | (ER1_RS01690 or ER1_RS11685) or ER1_RS11675 or (ER1_RS11680 or ER1_RS01695) or ER1_RS01685 or ER1_RS11660 | -
ALAGLNabc: L-alanyl-L-glutamine transport via ABC system | L-alanyl-L-glutamine [extracellular space] + ATP [cytosol] + H2O [cytosol] => ADP [cytosol] + L-alanyl-L-glutamine [cytosol] + H+ [cytosol] + phosphate [cytosol] | several | - | (ER1_RS01690 or ER1_RS11685) or ER1_RS11675 or (ER1_RS11680 or ER1_RS01695) or ER1_RS01685 or ER1_RS11660 | -
ALAGLUabc: L-alanyl-L-glutamate transport via ABC system | L-alanyl-L-glutamate [extracellular space] + ATP [cytosol] + H2O [cytosol] => ADP [cytosol] + L-alanyl-L-glutamate [cytosol] + H+ [cytosol] + phosphate [cytosol] | several | - | (ER1_RS01690 or ER1_RS11685) or ER1_RS11675 or (ER1_RS11680 or ER1_RS01695) or ER1_RS01685 or ER1_RS11660 | -
ALAGLYabc: L-alanylglycine transport via ABC system | L-alanylglycine [extracellular space] + ATP [cytosol] + H2O [cytosol] => ADP [cytosol] + L-alanylglycine [cytosol] + H+ [cytosol] + phosphate [cytosol] | several | - | (ER1_RS01690 or ER1_RS11685) or ER1_RS11675 or (ER1_RS01695 or ER1_RS11680) or ER1_RS01685 or ER1_RS11660 | -
ALAHISabc: L-alanyl-L-histidine transport via ABC system | L-alanyl-L-histidine [extracellular space] + ATP [cytosol] + H2O [cytosol] => ADP [cytosol] + L-alanyl-L-histidine [cytosol] + H+ [cytosol] + phosphate [cytosol] | several | - | (ER1_RS01690 or ER1_RS11685) or ER1_RS11675 or (ER1_RS11680 or ER1_RS01695) or ER1_RS01685 or ER1_RS11660 | -
ALALEUabc: L-alanyl-L-leucine transport via ABC system | L-alanyl-L-leucine [extracellular space] + ATP [cytosol] + H2O [cytosol] => ADP [cytosol] + L-alanyl-L-leucine [cytosol] + H+ [cytosol] + phosphate [cytosol] | several | - | (ER1_RS11685 or ER1_RS01690) or ER1_RS11675 or (ER1_RS11680 or ER1_RS01695) or ER1_RS01685 or ER1_RS11660 | -
ALATHRabc: L-alanyl-L-threonine transport via ABC system | L-alanyl-L-threonine [extracellular space] + ATP [cytosol] + H2O [cytosol] => ADP [cytosol] + L-alanyl-L-threonine [cytosol] + H+ [cytosol] + phosphate [cytosol] | several | - | (ER1_RS11685 or ER1_RS01690) or ER1_RS11675 or (ER1_RS01695 or ER1_RS11680) or ER1_RS01685 or ER1_RS11660 | -
ALLTNt2r: Allatoin transport in via proton symport | Allantoin [extracellular space] + H+ [extracellular space] <=> Allantoin [cytosol] + H+ [cytosol] | several | - | ER1_RS10515 | -
ARBTpts: arbutin transport via PEP:Pyr PTS | Arbutin [extracellular space] + Phosphoenolpyruvate [cytosol] => Arbutin 6-phosphate [cytosol] + Pyruvate [cytosol] | several | - | ER1_RS18990 and (ER1_RS17200 or ER1_RS17195 or ER1_RS01010 or ER1_RS16485 or ER1_RS03895 or ER1_RS12140 or ER1_RS07795 or ER1_RS18500 or ER1_RS15810 or ER1_RS17330) and unknown gene and (ER1_RS16485 or ER1_RS12140 or ER1_RS07795 or ER1_RS03895 or ER1_RS17200 or ER1_RS17195 or ER1_RS01010 or ER1_RS15810 or ER1_RS17330 or ER1_RS18500) and (ER1_RS15810 or ER1_RS17330 or ER1_RS18500 or ER1_RS12140 or ER1_RS03895 or ER1_RS07795 or ER1_RS16485 or ER1_RS17195 or ER1_RS01010 or ER1_RS17200) | -
ARBabc: L-arabinose transport via ABC system | L-arabinose [extracellular space] + ATP [cytosol] + H2O [cytosol] => ADP [cytosol] + L-arabinose [cytosol] + H+ [cytosol] + phosphate [cytosol] | several | 3.6.3.17 | (ER1_RS19870 and ER1_RS17385 and ER1_RS17390) or (ER1_RS20110 or ER1_RS19875 or ER1_RS02720) or ER1_RS10380 or ER1_RS10375 or ER1_RS10370 | -
ARSENBabc: arsenobetaine transport in via ABC system | Arsenobetaine [extracellular space] + ATP [cytosol] + H2O [cytosol] => ADP [cytosol] + Arsenobetaine [cytosol] + H+ [cytosol] + phosphate [cytosol] | several | - | ER1_RS14090 and ER1_RS14085 and ER1_RS14085 | -
ASNt2r: L-asparagine reversible transport via proton symport | L-asparagine [extracellular space] + H+ [extracellular space] <=> L-asparagine [cytosol] + H+ [cytosol] | several | - | - | -
BTNabc: Biotin transport via ABC system | ATP [cytosol] + Biotin [extracellular space] + H2O [cytosol] => ADP [cytosol] + Biotin [cytosol] + H+ [cytosol] + phosphate [cytosol] | several | - | ER1_RS06070 | -
CAt4i: Calcium transport via proton antiport, irreversible | calcium(2+) [extracellular space] + H+ [cytosol] => calcium(2+) [cytosol] + H+ [extracellular space] | several | - | - | -
CD2abc1: cadmium transport out via ABC system | ATP [cytosol] + Cadmium [cytosol] + H2O [cytosol] => ADP [cytosol] + Cadmium [extracellular space] + H+ [cytosol] + phosphate [cytosol] | several | 3.6.3.3, 3.6.3.46 | ER1_RS01135 or ER1_RS01120 or ER1_RS20140 or ER1_RS00560 or ER1_RS01115 | -
CELBpts: cellobiose transport via PEPPyr PTS | cellobiose [extracellular space] + Phosphoenolpyruvate [cytosol] => 6-Phospho-beta-D-glucosyl-(1,4)-D-glucose [cytosol] + Pyruvate [cytosol] | several | - | ((ER1_RS18770 or ER1_RS09315 or ER1_RS05085 or ER1_RS02845 or ER1_RS19295 or ER1_RS09190 or ER1_RS14105 or ER1_RS05350 or ER1_RS11310) and (ER1_RS04315 or ER1_RS11315 or ER1_RS09005 or ER1_RS15630 or ER1_RS06580 or ER1_RS18455 or ER1_RS17685 or ER1_RS04280 or ER1_RS05355 or ER1_RS05090 or ER1_RS09640 or ER1_RS09195 or ER1_RS14110 or ER1_RS16505 or ER1_RS19285 or ER1_RS04235 or ER1_RS09305)) or (ER1_RS05100 or ER1_RS11320 or ER1_RS09200 or ER1_RS09010 or ER1_RS10365 or ER1_RS14115 or ER1_RS18765 or ER1_RS19290 or ER1_RS05360 or ER1_RS02835) | -
CGLYabc: L-cysteinylglycine transport via ABC system | ATP [cytosol] + L-cysteinylglycine [extracellular space] + H2O [cytosol] => ADP [cytosol] + L-cysteinylglycine [cytosol] + H+ [cytosol] + phosphate [cytosol] | several | - | (ER1_RS01690 or ER1_RS11685) or ER1_RS11675 or (ER1_RS11680 or ER1_RS01695) or ER1_RS01685 or ER1_RS11660 | -
CHLabc: choline transport via ABC system | ATP [cytosol] + Choline [extracellular space] + H2O [cytosol] => ADP [cytosol] + Choline [cytosol] + H+ [cytosol] + phosphate [cytosol] | several | - | (ER1_RS02620 or ER1_RS09390) and (ER1_RS02625 or ER1_RS09395) and (ER1_RS02615 or ER1_RS09385) and (ER1_RS09380 or ER1_RS02610) | -
CHOLabc: Choline ABC transport | ATP [cytosol] + Choline sulfate [extracellular space] + H2O [cytosol] => ADP [cytosol] + Choline sulfate [cytosol] + H+ [cytosol] + phosphate [cytosol] | several | - | (ER1_RS09395 or ER1_RS02625) and (ER1_RS02620 or ER1_RS09390) and (ER1_RS09385 or ER1_RS02615) and (ER1_RS02610 or ER1_RS09380) | -
CO2t: CO2 Transporter via Diffusion | CO2 [extracellular space] <=> CO2 [cytosol] | several | - | - | -
COBALTt5: cobalt transport in/out via permease (no H+) | Co2+ [cytosol] <=> Co2+ [extracellular space] | several | - | ER1_RS01755 | -
CRNabc: L-carnitine transport via ABC system | ATP [cytosol] + L-Carnitine [extracellular space] + H2O [cytosol] => ADP [cytosol] + L-Carnitine [cytosol] + H+ [cytosol] + phosphate [cytosol] | several | - | (ER1_RS02610 or ER1_RS09380) and (ER1_RS02615 or ER1_RS09385) and (ER1_RS09390 or ER1_RS02620) and (ER1_RS09395 or ER1_RS02625) | -
CSNt2: cytosine transport in via proton symport | cytosine [extracellular space] + H+ [extracellular space] => cytosine [cytosol] + H+ [cytosol] | several | - | ER1_RS10515 | -
CTBTabc: Crotono-betaine ABC transport | ATP [cytosol] + crotonobetaine [extracellular space] + H2O [cytosol] => ADP [cytosol] + crotonobetaine [cytosol] + H+ [cytosol] + phosphate [cytosol] | several | - | ER1_RS14085 and ER1_RS14085 and ER1_RS14090 | -
CYTDt2r: Cytidine Transport in via Proton Symport, Reversible | Cytidine [extracellular space] + H+ [extracellular space] <=> Cytidine [cytosol] + H+ [cytosol] | several | - | ER1_RS14100 | -
DADNt2r: deoxyadenosine transport in via proton symport reversible | 2-deoxyadenosine [extracellular space] + H+ [extracellular space] <=> 2-deoxyadenosine [cytosol] + H+ [cytosol] | several | - | unknown gene and ER1_RS14100 | -
DALAt2r: D-Alanine Transport via Proton Symport | D-alanine [extracellular space] + H+ [extracellular space] <=> D-alanine [cytosol] + H+ [cytosol] | several | - | ER1_RS17650 or (unknown gene and ER1_RS17650) | -
DAPabc: M-diaminopimelic acid ABC transport | meso-2,6-Diaminoheptanedioate [extracellular space] + ATP [cytosol] + H2O [cytosol] => meso-2,6-Diaminoheptanedioate [cytosol] + ADP [cytosol] + H+ [cytosol] + phosphate [cytosol] | several | - | - | -
DCYTt2r: deoxycytidine transport in via proton symport reversible | Deoxycytidine [extracellular space] + H+ [extracellular space] <=> Deoxycytidine [cytosol] + H+ [cytosol] | several | - | ER1_RS14100 | -
DGSNt2: deoxyguanosine transport in via proton symport | Deoxyguanosine [extracellular space] + H+ [extracellular space] => Deoxyguanosine [cytosol] + H+ [cytosol] | several | - | ER1_RS14100 | -
DINSt2: deoxyinosine transport in via proton symport | Deoxyinosine [extracellular space] + H+ [extracellular space] => Deoxyinosine [cytosol] + H+ [cytosol] | several | - | ER1_RS14100 | -
DRIBabc: Deoxyribose transport via ABC system | ATP [cytosol] + 2-deoxy-D-ribose [extracellular space] + H2O [cytosol] => ADP [cytosol] + 2-deoxy-D-ribose [cytosol] + H+ [cytosol] + phosphate [cytosol] | several | - | unknown gene and ER1_RS14155 and unknown genes | -
DSERt2r: d_Serine transport via proton symport | H+ [extracellular space] + D-serine [extracellular space] <=> H+ [cytosol] + D-serine [cytosol] | several | - | ER1_RS17650 | -
DURIt2: deoxyuridine transport in via proton symport | Deoxyuridine [extracellular space] + H+ [extracellular space] => Deoxyuridine [cytosol] + H+ [cytosol] | several | - | ER1_RS14100 | -
ETOHt2r: ethanol reversible transport via proton symport | Ethanol [extracellular space] + H+ [extracellular space] <=> Ethanol [cytosol] + H+ [cytosol] | several | - | - | -
FE2abc: iron (II) transport via ABC system | ATP [cytosol] + Fe2+ [extracellular space] + H2O [cytosol] => ADP [cytosol] + Fe2+ [cytosol] + H+ [cytosol] + phosphate [cytosol] | several | - | ER1_RS11625 | -
FE3abc: iron (III) transport via ABC system | ATP [cytosol] + Fe3+ [extracellular space] + H2O [cytosol] => ADP [cytosol] + Fe3+ [cytosol] + H+ [cytosol] + phosphate [cytosol] | several | 3.6.3.30 | - | -
FECRMabc: Ferrichrome transport via ABC module | ATP [cytosol] + Ferrichrome [extracellular space] + H2O [cytosol] => ADP [cytosol] + Ferrichrome [cytosol] + H+ [cytosol] + phosphate [cytosol] | several | - | ER1_RS10990 and ER1_RS10985 and (ER1_RS11000 or ER1_RS10995) | -
FOLt: Folate Transport via Proton Symport | Folate [extracellular space] + H+ [extracellular space] <=> Folate [cytosol] + H+ [cytosol] | several | - | - | -
FORt2r: formate transport in via proton symport | Formate [extracellular space] + H+ [extracellular space] <=> Formate [cytosol] + H+ [cytosol] | several | - | ER1_RS13795 | -
FRUpts: D-fructose transport via PEP:Pyr PTS | D-Fructose [extracellular space] + Phosphoenolpyruvate [cytosol] => D-Fructose 1-phosphate [cytosol] + Pyruvate [cytosol] | several | - | unknown gene and (ER1_RS12895 or ER1_RS13040 or ER1_RS15490 or ER1_RS10355 or ER1_RS05490) and ER1_RS18990 and (ER1_RS06105 or ER1_RS12895 or ER1_RS05495 or ER1_RS10350 or ER1_RS05490 or ER1_RS15490) and (ER1_RS12895 or ER1_RS13040 or ER1_RS15490 or ER1_RS10355 or ER1_RS05490 or ER1_RS06100) | -
FUMt2r: fumarate reversible transport via symport | Fumarate [extracellular space] + H+ [extracellular space] <=> Fumarate [cytosol] + H+ [cytosol] | several | - | ER1_RS18100 | -
GALTpts: Galactitol transport via PEP:Pyr PTS | galactitol [extracellular space] + Phosphoenolpyruvate [cytosol] => Galactitol 1-phosphate [cytosol] + Pyruvate [cytosol] | several | - | (ER1_RS12760 or ER1_RS14075 or ER1_RS15960 or ER1_RS12775 or ER1_RS00870 or ER1_RS11450) and (ER1_RS15950 or ER1_RS12785 or ER1_RS00860 or ER1_RS15680 or ER1_RS15925 or ER1_RS18570 or ER1_RS10900 or ER1_RS12750 or ER1_RS14065) and unknown gene and ER1_RS18990 and (ER1_RS00865 or ER1_RS12780 or ER1_RS10905 or ER1_RS15930 or ER1_RS15955 or ER1_RS18575) | -
GAMpts: D-glucosamine transport via PEP:Pyr PTS | D-Glucosamine [extracellular space] + Phosphoenolpyruvate [cytosol] => D-Glucosamine 6-phosphate [cytosol] + Pyruvate [cytosol] | several | - | unknown gene and ER1_RS18990 | -
GBBTNabc: gbbtn[c] ABC transport | ATP [cytosol] + gamma-butyrobetaine [extracellular space] + H2O [cytosol] => ADP [cytosol] + gamma-butyrobetaine [cytosol] + H+ [cytosol] + phosphate [cytosol] | several | - | ER1_RS14090 and ER1_RS14085 and ER1_RS14085 | -
GLCabc: D-glucose transport via ABC system | ATP [cytosol] + D-glucose [extracellular space] + H2O [cytosol] => ADP [cytosol] + D-glucose [cytosol] + H+ [cytosol] + phosphate [cytosol] | several | 3.6.3.17 | (ER1_RS17390 and ER1_RS17385 and ER1_RS19870) or (ER1_RS02720 or ER1_RS19875 or ER1_RS20110) | -
GLCpts: D-glucose transport via PEP:Pyr PTS | D-glucose [extracellular space] + Phosphoenolpyruvate [cytosol] => D-Glucose 6-phosphate [cytosol] + Pyruvate [cytosol] | several | - | (ER1_RS17420 and ER1_RS17420 and ER1_RS17420) or (ER1_RS17420 and ER1_RS17420 and ER1_RS18990 and unknown gene and ER1_RS17420) or ((ER1_RS05150 or ER1_RS18690 or ER1_RS10275 or ER1_RS07985 or ER1_RS09575 or ER1_RS10300) and (ER1_RS05150 or ER1_RS18690 or ER1_RS07985 or ER1_RS10275 or ER1_RS09575 or ER1_RS10300)) | -
GLNabc: L-glutamine transport via ABC system | ATP [cytosol] + L-glutamine [extracellular space] + H2O [cytosol] => ADP [cytosol] + L-glutamine [cytosol] + H+ [cytosol] + phosphate [cytosol] | several | 3.6.3.21 | unknown gene and ER1_RS06885 and ER1_RS14445 | -
GLUABUTt7: 4-aminobutyrate/glutamate antiport | 4-Aminobutanoate [cytosol] + L-glutamate [extracellular space] <=> 4-Aminobutanoate [extracellular space] + L-glutamate [cytosol] | several | - | ER1_RS18480 or ER1_RS06155 or ER1_RS13475 | -
GLYASNabc: Glycyl-L-asparagine transport via ABC system | ATP [cytosol] + Glycyl-L-asparagine [extracellular space] + H2O [cytosol] => ADP [cytosol] + Glycyl-L-asparagine [cytosol] + H+ [cytosol] + phosphate [cytosol] | several | - | (ER1_RS11685 or ER1_RS01690) or ER1_RS11675 or (ER1_RS01695 or ER1_RS11680) or ER1_RS01685 or ER1_RS11660 | -
GLYASPabc: Glycyl-L-aspartate transport via ABC system | ATP [cytosol] + Glycyl-L-aspartate [extracellular space] + H2O [cytosol] => ADP [cytosol] + Glycyl-L-aspartate [cytosol] + H+ [cytosol] + phosphate [cytosol] | several | - | (ER1_RS11685 or ER1_RS01690) or ER1_RS11675 or (ER1_RS11680 or ER1_RS01695) or ER1_RS01685 or ER1_RS11660 | -
GLYBabc: Glycine betaine transport via ABC system | ATP [cytosol] + glycine betaine [extracellular space] + H2O [cytosol] => ADP [cytosol] + glycine betaine [cytosol] + H+ [cytosol] + phosphate [cytosol] | several | - | (ER1_RS14090 and ER1_RS14085 and ER1_RS14085) or ER1_RS15120 or ER1_RS15115 or ER1_RS14090 | -
GLYCYSabc: Gly-Cys ABC transporter | ATP [cytosol] + Gly-Cys [extracellular space] + H2O [cytosol] => ADP [cytosol] + Gly-Cys [cytosol] + H+ [cytosol] + phosphate [cytosol] | several | - | (ER1_RS11685 or ER1_RS01690) or ER1_RS11675 or (ER1_RS11680 or ER1_RS01695) or ER1_RS01685 or ER1_RS11660 | -
GLYCt: Glycerol Transport via Channel | Glycerol [cytosol] <=> Glycerol [extracellular space] | several | - | ER1_RS09915 or ER1_RS00540 or ER1_RS06125 | -
GLYGLNabc: Glycyl-L-glutamine transport via ABC system | ATP [cytosol] + Glycyl-L-glutamine [extracellular space] + H2O [cytosol] => ADP [cytosol] + Glycyl-L-glutamine [cytosol] + H+ [cytosol] + phosphate [cytosol] | several | - | (ER1_RS11685 or ER1_RS01690) or ER1_RS11675 or (ER1_RS01695 or ER1_RS11680) or ER1_RS01685 or ER1_RS11660 | -
GLYGLUabc: Glycyl-L-glutamate transport via ABC system | ATP [cytosol] + Glycyl-L-glutamate [extracellular space] + H2O [cytosol] => ADP [cytosol] + Glycyl-L-glutamate [cytosol] + H+ [cytosol] + phosphate [cytosol] | several | - | (ER1_RS11685 or ER1_RS01690) or ER1_RS11675 or (ER1_RS01695 or ER1_RS11680) or ER1_RS01685 or ER1_RS11660 | -
GLYLEUPEPT1tc: Transport of Glycylleucine by the Apical Pept1 Amino Acid Transporters | Glycylleucine [extracellular space] + H+ [extracellular space] => Glycylleucine [cytosol] + H+ [cytosol] | several | - | (ER1_RS11685 or ER1_RS01690) or ER1_RS11675 or (ER1_RS01695 or ER1_RS11680) or ER1_RS01685 or ER1_RS11660 | -
GLYMETabc: Glycyl-L-methionine transport via ABC system | ATP [cytosol] + Glycyl-L-methionine [extracellular space] + H2O [cytosol] => ADP [cytosol] + Glycyl-L-methionine [cytosol] + H+ [cytosol] + phosphate [cytosol] | several | - | (ER1_RS11685 or ER1_RS01690) or ER1_RS11675 or (ER1_RS01695 or ER1_RS11680) or ER1_RS01685 or ER1_RS11660 | -
GLYPHEabc: Glycyl-L-phenylalanine transport via ABC system | ATP [cytosol] + Glycylphenylalanine [extracellular space] + H2O [cytosol] => ADP [cytosol] + Glycylphenylalanine [cytosol] + H+ [cytosol] + phosphate [cytosol] | several | - | (ER1_RS11685 or ER1_RS01690) or ER1_RS11675 or (ER1_RS01695 or ER1_RS11680) or ER1_RS01685 or ER1_RS11660 | -
GLYPROabc: Glycyl-L-proline transport via ABC system | ATP [cytosol] + Glycylproline [extracellular space] + H2O [cytosol] => ADP [cytosol] + Glycylproline [cytosol] + H+ [cytosol] + phosphate [cytosol] | several | - | (ER1_RS11685 or ER1_RS01690) or ER1_RS11675 or (ER1_RS01695 or ER1_RS11680) or ER1_RS01685 or ER1_RS11660 | -
GLYTYRabc: Glycyl-L-tyrosine transport via ABC system | ATP [cytosol] + Glycyl-L-tyrosine [extracellular space] + H2O [cytosol] => ADP [cytosol] + Glycyl-L-tyrosine [cytosol] + H+ [cytosol] + phosphate [cytosol] | several | - | (ER1_RS01690 or ER1_RS11685) or ER1_RS11675 or (ER1_RS01695 or ER1_RS11680) or ER1_RS01685 or ER1_RS11660 | -
GLYt2r: Glycine Reversible Transport via Proton Symport | Glycine [extracellular space] + H+ [extracellular space] <=> Glycine [cytosol] + H+ [cytosol] | several | - | ER1_RS17650 | -
H2Ot: H2O Transport via Diffusion | H2O [extracellular space] <=> H2O [cytosol] | several | - | - | -
HEMEti: Heme transport via ABC system | ATP [cytosol] + H2O [cytosol] + Protoheme [extracellular space] => ADP [cytosol] + H+ [cytosol] + Protoheme [cytosol] + phosphate [cytosol] | several | 3.6.3.41 | - | -
HG2abc: Mercury (Hg+2) ABC transporter | ATP [cytosol] + H2O [cytosol] + Hg2+ [cytosol] => ADP [cytosol] + H+ [cytosol] + Hg2+ [extracellular space] + phosphate [cytosol] | several | - | ER1_RS01135 or ER1_RS20140 or ER1_RS01120 or ER1_RS00560 or ER1_RS01115 | -
HYXNti: Hypoxanthine transport irreversible | Hypoxanthine [extracellular space] => Hypoxanthine [cytosol] | several | - | ER1_RS13495 or ER1_RS13120 | -
ILEabc: L-isoleucine transport via ABC system | ATP [cytosol] + H2O [cytosol] + L-isoleucine [extracellular space] => ADP [cytosol] + H+ [cytosol] + L-isoleucine [cytosol] + phosphate [cytosol] | several | - | ER1_RS04545 or ER1_RS04525 or ER1_RS04535 or ER1_RS04540 or ER1_RS04530 | -
INSt2: Inosine Transport in via Proton Symport, Reversible | H+ [extracellular space] + Inosine [extracellular space] <=> H+ [cytosol] + Inosine [cytosol] | several | - | ER1_RS14100 | -
LACpts: Lactose transport via PEP:Pyr PTS | Lactose [extracellular space] + Phosphoenolpyruvate [cytosol] => Lactose 6-phosphate [cytosol] + Pyruvate [cytosol] | several | 2.8.3.1 | ER1_RS00810 or ER1_RS00815 or ER1_RS00810 | -
LCTSt: Lactose transport via proton symport | H+ [extracellular space] + Lactose [extracellular space] <=> H+ [cytosol] + Lactose [cytosol] | several | - | ER1_RS00660 | -
LEUabc: L-leucine transport via ABC system | ATP [cytosol] + H2O [cytosol] + L-leucine [extracellular space] => ADP [cytosol] + H+ [cytosol] + L-leucine [cytosol] + phosphate [cytosol] | several | - | ER1_RS04545 or ER1_RS04525 or ER1_RS04535 or ER1_RS04540 or ER1_RS04530 | -
L_LACt2r: L-Lactate Reversible Transport via Proton Symport | H+ [extracellular space] + L-lactate [extracellular space] <=> H+ [cytosol] + L-lactate [cytosol] | several | - | - | -
MALTHXabc: maltohexaose transport via ABC system | ATP [cytosol] + H2O [cytosol] + Maltohexaose [extracellular space] => ADP [cytosol] + H+ [cytosol] + Maltohexaose [cytosol] + phosphate [cytosol] | several | - | ER1_RS02730 or ER1_RS02735 or ER1_RS02725 | -
MALTTRabc: Maltotriose transport via ABC system | ATP [cytosol] + H2O [cytosol] + maltotriose [extracellular space] => ADP [cytosol] + H+ [cytosol] + maltotriose [cytosol] + phosphate [cytosol] | several | 3.6.3 | ER1_RS02730 and ER1_RS02735 and ER1_RS02725 and unknown gene | -
MALTabc: maltose transport via ABC system | ATP [cytosol] + H2O [cytosol] + Maltose [extracellular space] => ADP [cytosol] + H+ [cytosol] + Maltose [cytosol] + phosphate [cytosol] | several | 3.6.3.19 | (ER1_RS19870 and ER1_RS17385 and ER1_RS17390) or (ER1_RS19875 or ER1_RS02720 or ER1_RS20110) or (ER1_RS02725 and ER1_RS02735 and ER1_RS02730) | -
MALTpts: maltose transport via PEP:Pyr PTS | Maltose [extracellular space] + Phosphoenolpyruvate [cytosol] => Maltose 6-phosphate [cytosol] + Pyruvate [cytosol] | several | - | (ER1_RS10300 or ER1_RS09575 or ER1_RS18690 or ER1_RS05150 or ER1_RS07985 or ER1_RS10275) and (ER1_RS10300 or ER1_RS09575 or ER1_RS18690 or ER1_RS05150 or ER1_RS10275 or ER1_RS07985) and unknown gene and ER1_RS18990 | -
MANTRabc: mannotriose transport via ABC transporter | ATP [cytosol] + H2O [cytosol] + mannotriose (beta-1,4) [extracellular space] => ADP [cytosol] + H+ [cytosol] + mannotriose (beta-1,4) [cytosol] + phosphate [cytosol] | several | - | - | -
MANpts: D-mannose transport via PEP:Pyr PTS | D-Mannose [extracellular space] + Phosphoenolpyruvate [cytosol] => D-Mannose 6-phosphate [cytosol] + Pyruvate [cytosol] | several | - | (ER1_RS19065 or ER1_RS07535 or ER1_RS12635 or ER1_RS00470 or ER1_RS18600 or ER1_RS12605 or ER1_RS08860 or ER1_RS11520 or ER1_RS12725) or ((ER1_RS08875 or ER1_RS16020 or ER1_RS00485 or ER1_RS18615 or ER1_RS11415 or ER1_RS07520 or ER1_RS11420 or ER1_RS11510 or ER1_RS12710 or ER1_RS12640) and unknown gene and (ER1_RS12720 or ER1_RS00475 or ER1_RS11515 or ER1_RS05590 or ER1_RS08865 or ER1_RS18605 or ER1_RS12670 or ER1_RS12600 or ER1_RS06275 or ER1_RS07530 or ER1_RS19070) and ER1_RS18990 and (ER1_RS11415 or ER1_RS16020 or ER1_RS00480 or ER1_RS12625 or ER1_RS11510 or ER1_RS07525 or ER1_RS11505 or ER1_RS12595)) | -
METALAabc: L-methionyl-L-alanine transport via ABC system | ATP [cytosol] + H2O [cytosol] + L-methionyl-L-alanine [extracellular space] => ADP [cytosol] + H+ [cytosol] + L-methionyl-L-alanine [cytosol] + phosphate [cytosol] | several | - | (ER1_RS11685 or ER1_RS01690) or ER1_RS11675 or (ER1_RS01695 or ER1_RS11680) or ER1_RS01685 or ER1_RS11660 | -
METDabc: D-methionine transport via ABC system | ATP [cytosol] + H2O [cytosol] + D-Methionine [extracellular space] => ADP [cytosol] + H+ [cytosol] + D-Methionine [cytosol] + phosphate [cytosol] | several | - | (ER1_RS03420 or ER1_RS12270 or ER1_RS07555 or ER1_RS12090 or ER1_RS12960) and unknown gene and (ER1_RS12975 or ER1_RS03425 or ER1_RS12100) | -
METSOX1abc: L-methionine S-oxide transport via ABC system | ATP [cytosol] + H2O [cytosol] + L-Methionine Sulfoxide [extracellular space] => ADP [cytosol] + H+ [cytosol] + L-Methionine Sulfoxide [cytosol] + phosphate [cytosol] | several | - | (ER1_RS03425 or ER1_RS12975 or ER1_RS12100) and (ER1_RS03420 or ER1_RS12270 or ER1_RS07555 or ER1_RS12090 or ER1_RS12960) and unknown gene | -
METSOX2abc: L-methionine R-oxide transport via ABC system | ATP [cytosol] + H2O [cytosol] + L-methionine-R-sulfoxide [extracellular space] => ADP [cytosol] + H+ [cytosol] + L-methionine-R-sulfoxide [cytosol] + phosphate [cytosol] | several | - | (ER1_RS03425 or ER1_RS12975 or ER1_RS12100) and (ER1_RS03420 or ER1_RS12270 or ER1_RS07555 or ER1_RS12090 or ER1_RS12960) and unknown gene | -
METabc: L-methionine transport via ABC system | ATP [cytosol] + H2O [cytosol] + L-methionine [extracellular space] => ADP [cytosol] + H+ [cytosol] + L-methionine [cytosol] + phosphate [cytosol] | several | - | unknown gene and (ER1_RS12960 or ER1_RS12090 or ER1_RS07555 or ER1_RS12270 or ER1_RS03420) and (ER1_RS03425 or ER1_RS12975 or ER1_RS12100) | -
MK7te: Menaquinone secretion (menaquinone 7) | Menaquinone 7 [extracellular space] => Menaquinone 7 [cytosol] | several | - | - | -
MNLpts: mannitol transport via PEP:Pyr PTS | D-Mannitol [extracellular space] + Phosphoenolpyruvate [cytosol] => D-Mannitol 1-phosphate [cytosol] + Pyruvate [cytosol] | several | - | unknown gene and (ER1_RS11375 or ER1_RS11530) and (ER1_RS03980 or ER1_RS00975 or ER1_RS11365 or ER1_RS11540) and (ER1_RS11530 or ER1_RS11375) and ER1_RS18990 | -
MNabc: manganese transport via ABC system | ATP [cytosol] + H2O [cytosol] + Mn2+ [extracellular space] => ADP [cytosol] + H+ [cytosol] + Mn2+ [cytosol] + phosphate [cytosol] | several | 3.6.3.35 | (ER1_RS19150 or ER1_RS18180) and unknown gene and (ER1_RS16685 or ER1_RS19145) and (ER1_RS19140 or ER1_RS16680) | -
MNt2: manganese transport in via proton symport | H+ [extracellular space] + Mn2+ [extracellular space] => H+ [cytosol] + Mn2+ [cytosol] | several | - | ER1_RS06395 | -
NACt2r: Nicotinic acid transport by proton symport reversible | H+ [cytosol] + Nicotinate [cytosol] <=> H+ [extracellular space] + Nicotinate [extracellular space] | several | - | - | -
NAt3_1: Sodium Proton Antiporter (H:Na Is 1:1) | H+ [extracellular space] + Sodium [cytosol] <=> H+ [cytosol] + Sodium [extracellular space] | several | - | (ER1_RS16220 or ER1_RS18265 or ER1_RS18510) or ((ER1_RS18510 or ER1_RS18265 or ER1_RS16220) and unknown gene) | -
NH4tb: Transport of Ammonium ion | Ammonium [extracellular space] <=> Ammonium [cytosol] | several | 3.2.1.18 | - | -
NO2t2r: nitrite transport in via proton symport, reversible | H+ [extracellular space] + Nitrite [extracellular space] <=> H+ [cytosol] + Nitrite [cytosol] | several | - | ER1_RS13795 | -
O2t5i: O2 transport in via diffusion | O2 [extracellular space] => O2 [cytosol] | several | - | - | -
PBt: Lead (Pb+2) ABC transporter | ATP [cytosol] + H2O [cytosol] + Lead [cytosol] => ADP [cytosol] + H+ [cytosol] + Lead [extracellular space] + phosphate [cytosol] | several | - | ER1_RS01120 or ER1_RS20140 or ER1_RS01135 or ER1_RS00560 or ER1_RS01115 | -
PHEt2r: L-phenylalanine reversible transport via proton symport | H+ [extracellular space] + L-phenylalanine [extracellular space] <=> H+ [cytosol] + L-phenylalanine [cytosol] | several | - | - | -
PIabc: phosphate transport via ABC system | ATP [cytosol] + H2O [cytosol] + phosphate [extracellular space] => ADP [cytosol] + H+ [cytosol] + 2 phosphate [cytosol] | several | 3.6.3.27 | (ER1_RS04680 or ER1_RS04685) and (ER1_RS04650 or ER1_RS16280) and ER1_RS04675 and ER1_RS04670 | -
PIt7ir | 3 Sodium [extracellular space] + phosphate [extracellular space] => 3 Sodium [cytosol] + phosphate [cytosol] | several | - | ER1_RS09335 | -
PROabc: L-proline transport via ABC system | ATP [cytosol] + H2O [cytosol] + L-proline [extracellular space] => ADP [cytosol] + H+ [cytosol] + phosphate [cytosol] + L-proline [cytosol] | several | - | ER1_RS15120 or ER1_RS15115 | -
PTRCabc: Putrescine-ABC transport | ATP [cytosol] + H2O [cytosol] + Putrescine [extracellular space] => ADP [cytosol] + H+ [cytosol] + phosphate [cytosol] + Putrescine [cytosol] | several | 3.6.3.31 | unknown gene and ER1_RS11485 and ER1_RS11490 and unknown gene and ER1_RS11480 and unknown gene and ER1_RS11495 | -
Q8abc: Ubiquinone-8 uptake via ABC transporter | ATP [cytosol] + H2O [cytosol] + Ubiquinone-8 [extracellular space] => ADP [cytosol] + H+ [cytosol] + phosphate [cytosol] + Ubiquinone-8 [cytosol] | several | - | - | -
RIBFLVt2r: riboflavin transport in via proton symport reversible | H+ [extracellular space] + Riboflavin [extracellular space] <=> H+ [cytosol] + Riboflavin [cytosol] | several | - | ER1_RS11955 or ER1_RS08070 | -
SALCpts: salicin transport via PEP:Pyr PTS | Phosphoenolpyruvate [cytosol] + Salicin [extracellular space] => Pyruvate [cytosol] + Salicin 6-phosphate [cytosol] | several | - | unknown gene and (ER1_RS16485 or ER1_RS12140 or ER1_RS03895 or ER1_RS07795 or ER1_RS17200 or ER1_RS01010 or ER1_RS17195 or ER1_RS17330 or ER1_RS15810 or ER1_RS18500) and ER1_RS18990 and (ER1_RS15810 or ER1_RS17330 or ER1_RS18500 or ER1_RS16485 or ER1_RS07795 or ER1_RS12140 or ER1_RS03895 or ER1_RS17200 or ER1_RS17195 or ER1_RS01010) and (ER1_RS12140 or ER1_RS03895 or ER1_RS07795 or ER1_RS16485 or ER1_RS01010 or ER1_RS17195 or ER1_RS17200 or ER1_RS17330 or ER1_RS15810 or ER1_RS18500) | -
SBTpts: D sorbitol transport via PEPPyr PTS | Phosphoenolpyruvate [cytosol] + D-glucitol [extracellular space] => Pyruvate [cytosol] + D-Sorbitol 6-phosphate [cytosol] | several | - | (ER1_RS14185 or ER1_RS14225) and unknown gene and (ER1_RS14220 or ER1_RS14955 or ER1_RS14180) and ER1_RS18990 and (ER1_RS14190 or ER1_RS14230) | -
SERt2r: L-serine reversible transport via proton symport | H+ [extracellular space] + L-serine [extracellular space] <=> H+ [cytosol] + L-serine [cytosol] | several | - | ER1_RS17650 | -
SHEMEabc: Siroheme transport via ABC system | ATP [cytosol] + H2O [cytosol] + Siroheme [extracellular space] => ADP [cytosol] + H+ [cytosol] + phosphate [cytosol] + Siroheme [cytosol] | several | - | - | -
SO4t2: sulfate transport in via proton symport | H+ [extracellular space] + sulfate [extracellular space] <=> H+ [cytosol] + sulfate [cytosol] | several | - | ER1_RS10225 | -
SPMDabc: spermidine transport via ABC system | ATP [cytosol] + H2O [cytosol] + Spermidine [extracellular space] => ADP [cytosol] + H+ [cytosol] + phosphate [cytosol] + Spermidine [cytosol] | several | 3.6.3.31 | ER1_RS11485 and ER1_RS11490 and unknown genes and ER1_RS11495 and ER1_RS11480 and unknown gene | -
STYSabc: stachyose transport via ABC system (import) | ATP [cytosol] + H2O [cytosol] + Stachyose [extracellular space] => ADP [cytosol] + H+ [cytosol] + phosphate [cytosol] + Stachyose [cytosol] | several | - | - | -
SUCCt2r: succinate transport via proton symport | H+ [extracellular space] + Succinate [extracellular space] <=> H+ [cytosol] + Succinate [cytosol] | several | - | - | -
SUCpts: sucrose transport via PEP:Pyr PTS | Phosphoenolpyruvate [cytosol] + Sucrose [extracellular space] => Pyruvate [cytosol] + Sucrose 6-phosphate [cytosol] | several | 2.7.1.69 | (ER1_RS00355 or ER1_RS16465 or ER1_RS00935 or ER1_RS18650) and ER1_RS18990 and (ER1_RS00355 or ER1_RS16465 or ER1_RS18650 or ER1_RS00935) and unknown gene | -
THMDt2r: Thymidine Transport in via Proton Symport Reversible | H+ [extracellular space] + Thymidine [extracellular space] <=> H+ [cytosol] + Thymidine [cytosol] | several | - | ER1_RS14100 | -
THMt3: Thiamine Transport in via Proton Antiport | H+ [cytosol] + Thiamin [extracellular space] <=> H+ [extracellular space] + Thiamin [cytosol] | several | - | ER1_RS10515 | -
TREpts: trehalose transport via PEP:Pyr PTS | Phosphoenolpyruvate [cytosol] + Trehalose [extracellular space] => Pyruvate [cytosol] + alpha,alpha-Trehalose 6-phosphate [cytosol] | several | 2.7.1.69 | (ER1_RS04765 or ER1_RS18300) and ER1_RS18990 and unknown gene and (ER1_RS04765 or ER1_RS18300) | -
TYRt2r: L-tyrosine reversible transport via proton symport | H+ [extracellular space] + L-tyrosine [extracellular space] <=> H+ [cytosol] + L-tyrosine [cytosol] | several | - | - | -
URAt2: uracil transport in via proton symport | H+ [extracellular space] + uracil [extracellular space] => H+ [cytosol] + uracil [cytosol] | several | - | ER1_RS10515 or ER1_RS07195 | -
URIt2r: Uridine Transport in via Proton Symport Reversible | H+ [extracellular space] + Uridine [extracellular space] <=> H+ [cytosol] + Uridine [cytosol] | several | - | ER1_RS14100 | -
VALabc: L-valine transport via ABC system | ATP [cytosol] + H2O [cytosol] + L-valine [extracellular space] => ADP [cytosol] + H+ [cytosol] + phosphate [cytosol] + L-valine [cytosol] | several | - | ER1_RS04545 or ER1_RS04525 or ER1_RS04535 or ER1_RS04540 or ER1_RS04530 | -
XANt2: xanthine transport in via proton symport | H+ [extracellular space] + Xanthine [extracellular space] => H+ [cytosol] + Xanthine [cytosol] | several | - | ER1_RS12460 | -
ZNabc: zinc transport via ABC system | ATP [cytosol] + H2O [cytosol] + Zinc [extracellular space] => ADP [cytosol] + H+ [cytosol] + phosphate [cytosol] + Zinc [cytosol] | several | 3.6.3.5 | ER1_RS02050 and ER1_RS02055 and ER1_RS02045 | -
r1667: Y+Lat2 Utilized Transport | L-arginine [extracellular space] + Ornithine [cytosol] <=> L-arginine [cytosol] + Ornithine [extracellular space] | several | - | ER1_RS15015 or ER1_RS18780 or ER1_RS06810 or ER1_RS12360 | -
r2137: Major Facilitator(MFS) TCDB:2.A.1.14.6 | Chloride [extracellular space] <=> Chloride [cytosol] | several | - | - | -
Cuabc: Copper transport via ABC system | ATP [cytosol] + Cu2+ [extracellular space] + H2O [cytosol] => ADP [cytosol] + Cu2+ [cytosol] + H+ [cytosol] + phosphate [cytosol] | several | 3.6.3.4 | ER1_RS01135 or ER1_RS20140 or ER1_RS01120 or ER1_RS00560 or ER1_RS01115 | -
Cut1: Copper export via ATPase | ATP [cytosol] + Cu2+ [cytosol] + H2O [cytosol] => ADP [cytosol] + Cu2+ [extracellular space] + H+ [cytosol] + phosphate [cytosol] | several | 3.6.3, 3.6.3.4 | ER1_RS01115 or ER1_RS00560 or ER1_RS01120 or ER1_RS20140 or ER1_RS01135 | -
HKt: H+/K+ Gastric/Non-Gastric P-ATPase And ABC ATPase | ATP [cytosol] + H2O [cytosol] + potassium [extracellular space] => ADP [cytosol] + H+ [extracellular space] + potassium [cytosol] + phosphate [cytosol] | several | 3.6.3.10, 3.6.3.12 | ER1_RS00590 or ER1_RS00595 or ER1_RS00585 | -
Kt1r: potassium transport via uniport reversible (facilitated diffusion) | potassium [extracellular space] <=> potassium [cytosol] | several | - | - | -
Kt3: potassium proton antiporter irreversible | H+ [extracellular space] + potassium [cytosol] => H+ [cytosol] + potassium [extracellular space] | several | - | (ER1_RS10145 or ER1_RS15000) or ER1_RS15710 or (ER1_RS15715 or ER1_RS02865) | -
MG2abc: magnesium transport via ABC system | ATP [cytosol] + H2O [cytosol] + magnesium [extracellular space] => ADP [cytosol] + H+ [cytosol] + magnesium [cytosol] + phosphate [cytosol] | several | 3.6.3.2 | - | -
MGt5: magnesium transport in/out via permease (no H+) | magnesium [cytosol] <=> magnesium [extracellular space] | several | - | ER1_RS01755 | -
RIBABCte: D-ribose transport out via ABC system | ATP [cytosol] + H2O [cytosol] + D-ribose [cytosol] => ADP [cytosol] + H+ [cytosol] + phosphate [cytosol] + D-ribose [extracellular space] | several | - | unknown gene and ER1_RS14155 and unknown genes | -
RIBabc: D-ribose transport via ABC system | ATP [cytosol] + H2O [cytosol] + D-ribose [extracellular space] => ADP [cytosol] + H+ [cytosol] + phosphate [cytosol] + D-ribose [cytosol] | several | 3.6.3.17 | (unknown gene and ER1_RS14155 and unknown genes or ER1_RS14150 | -

Genes: ER1_RS18990, ER1_RS07980, ER1_RS13395, ER1_RS14100, ER1_RS01690, ER1_RS11685, ER1_RS11675, ER1_RS11680, ER1_RS01695, ER1_RS01685, ER1_RS11660, ER1_RS10515, ER1_RS17200, ER1_RS17195, ER1_RS01010, ER1_RS16485, ER1_RS03895, ER1_RS12140, ER1_RS07795, ER1_RS18500, ER1_RS15810, ER1_RS17330, ER1_RS19870, ER1_RS17385, ER1_RS17390, ER1_RS20110, ER1_RS19875, ER1_RS02720, ER1_RS10380, ER1_RS10375, ER1_RS10370, ER1_RS14090, ER1_RS14085, ER1_RS06070, ER1_RS01135, ER1_RS01120, ER1_RS20140, ER1_RS00560, ER1_RS01115, ER1_RS18770, ER1_RS09315, ER1_RS05085, ER1_RS02845, ER1_RS19295, ER1_RS09190, ER1_RS14105, ER1_RS05350, ER1_RS11310, ER1_RS04315, ER1_RS11315, ER1_RS09005, ER1_RS15630, ER1_RS06580, ER1_RS18455, ER1_RS17685, ER1_RS04280, ER1_RS05355, ER1_RS05090, ER1_RS09640, ER1_RS09195, ER1_RS14110, ER1_RS16505, ER1_RS19285, ER1_RS04235, ER1_RS09305, ER1_RS05100, ER1_RS11320, ER1_RS09200, ER1_RS09010, ER1_RS10365, ER1_RS14115, ER1_RS18765, ER1_RS19290, ER1_RS05360, ER1_RS02835, ER1_RS02620, ER1_RS09390, ER1_RS02625, ER1_RS09395, ER1_RS02615, ER1_RS09385, ER1_RS09380, ER1_RS02610, ER1_RS01755, ER1_RS17650, ER1_RS14155, ER1_RS11625, ER1_RS10990, ER1_RS10985, ER1_RS11000, ER1_RS10995, ER1_RS13795, ER1_RS12895, ER1_RS13040, ER1_RS15490, ER1_RS10355, ER1_RS05490, ER1_RS06105, ER1_RS05495, ER1_RS10350, ER1_RS06100, ER1_RS18100, ER1_RS12760, ER1_RS14075, ER1_RS15960, ER1_RS12775, ER1_RS00870, ER1_RS11450, ER1_RS15950, ER1_RS12785, ER1_RS00860, ER1_RS15680, ER1_RS15925, ER1_RS18570, ER1_RS10900, ER1_RS12750, ER1_RS14065, ER1_RS00865, ER1_RS12780, ER1_RS10905, ER1_RS15930, ER1_RS15955, ER1_RS18575, ER1_RS17420, ER1_RS05150, ER1_RS18690, ER1_RS10275, ER1_RS07985, ER1_RS09575, ER1_RS10300, ER1_RS06885, ER1_RS14445, ER1_RS18480, ER1_RS06155, ER1_RS13475, ER1_RS15120, ER1_RS15115, ER1_RS09915, ER1_RS00540, ER1_RS06125, ER1_RS00590, ER1_RS00595, ER1_RS00585, ER1_RS13495, ER1_RS13120, ER1_RS04545, ER1_RS04525, ER1_RS04535, ER1_RS04540, ER1_RS04530, ER1_RS10145, ER1_RS15000, ER1_RS15710, ER1_RS15715, ER1_RS02865, ER1_RS00810, ER1_RS00815, ER1_RS00660, ER1_RS02730, ER1_RS02735, ER1_RS02725, ER1_RS19065, ER1_RS07535, ER1_RS12635, ER1_RS00470, ER1_RS18600, ER1_RS12605, ER1_RS08860, ER1_RS11520, ER1_RS12725, ER1_RS08875, ER1_RS16020, ER1_RS00485, ER1_RS18615, ER1_RS11415, ER1_RS07520, ER1_RS11420, ER1_RS11510, ER1_RS12710, ER1_RS12640, ER1_RS12720, ER1_RS00475, ER1_RS11515, ER1_RS05590, ER1_RS08865, ER1_RS18605, ER1_RS12670, ER1_RS12600, ER1_RS06275, ER1_RS07530, ER1_RS19070, ER1_RS00480, ER1_RS12625, ER1_RS07525, ER1_RS11505, ER1_RS12595, ER1_RS03420, ER1_RS12270, ER1_RS07555, ER1_RS12090, ER1_RS12960, ER1_RS12975, ER1_RS03425, ER1_RS12100, ER1_RS11375, ER1_RS11530, ER1_RS03980, ER1_RS00975, ER1_RS11365, ER1_RS11540, ER1_RS19150, ER1_RS18180, ER1_RS16685, ER1_RS19145, ER1_RS19140, ER1_RS16680, ER1_RS06395, ER1_RS16220, ER1_RS18265, ER1_RS18510, ER1_RS04680, ER1_RS04685, ER1_RS04650, ER1_RS16280, ER1_RS04675, ER1_RS04670, ER1_RS09335, ER1_RS11485, ER1_RS11490, ER1_RS11480, ER1_RS11495, ER1_RS11955, ER1_RS08070, ER1_RS14150, ER1_RS14185, ER1_RS14225, ER1_RS14220, ER1_RS14955, ER1_RS14180, ER1_RS14190, ER1_RS14230, ER1_RS10225, ER1_RS00355, ER1_RS16465, ER1_RS00935, ER1_RS18650, ER1_RS04765, ER1_RS18300, ER1_RS07195, ER1_RS12460, ER1_RS02050, ER1_RS02055, ER1_RS02045, ER1_RS15015, ER1_RS18780, ER1_RS06810, ER1_RS12360